One subsystem of PlantCoreMetabolism v2.0.0 (sshameer/Sorghum), a genome-scale metabolic model of an organism or community that the file does not name: 4 reactions.

reaction | equation | compartment | EC | gene rule | PMID
PROPCOASYN-RXN:NIL | PROPIONYL-COA + NAD → ACRYLYL-COA + NADH + H+ | peroxisome | 1.3.99.3 | - | -
RXN-6383:NIL | 3-HYDROXY-PROPIONYL-COA ⇌ H2O + ACRYLYL-COA + 4 H+ | peroxisome | 4.2.1.17 | - | -
RXN-6384:NIL | H2O + 3-HYDROXY-PROPIONYL-COA → 5 H+ + CO-A + 3-HYDROXY-PROPIONATE | peroxisome | 3.1.2.4 | - | -
3-HYDROXYPROPIONATE-DEHYDROGENASE-RXN:NIL | NAD + 3-HYDROXY-PROPIONATE → H+ + NADH + MALONATE-S-ALD | mitochondrion | 1.1.1.59 | - | -

Subsystem: &beta